Porphyrin and chlorophyll metabolism in Listeria monocytogenes serotype 1/2a (strain 08-5923)
Subsystem of Path2Models BMID000000141212, a genome-scale metabolic model of Listeria monocytogenes serotype 1/2a (strain 08-5923). It holds 48 reactions and 48 genes.
The model assigns no subsystems; reactions are grouped by the KEGG pathway of their KEGG reaction, so a group may be only a fragment of its pathway. Arrows are two-way because the pipeline did not curate directions.

1. protoheme IX farnesyltransferase (MNXR55622_i), EC 2.5.1.-
   H2O + heme b + Farnesyl diphosphate <-> diphosphate(3-) + ferroheme o  (intracellular)
   Genes: LM5923_2209 or MetaCyc_GH7Z_2245_MONOMER

2. R07412 (MNXR2936_i)
   ferroheme o <-> heme a  (intracellular)
   Genes: LM5923_2210

3. R05222 (MNXR356_i), EC 2.7.7.62
   H(+) + GTP + adenosylcobinamide phosphate(1-) <-> diphosphate(3-) + adenosylcobinamide-GDP  (intracellular)
   Genes: LM5923_1173

4. R05223 (MNXR496_i), EC 2.7.8.26
   H(+) + GMP(3-) + adenosylcobalamin <-> adenosylcobinamide-GDP + alpha-ribazole  (intracellular)
   Genes: LM5923_1174

5. R04594 (MNXR4671_i), EC 3.1.3.73
   alpha-ribazole + phosphate <-> alpha-ribazole 5'-phosphate(2-) + H2O  (intracellular)
   Genes: LM5923_1175

6. L-glutamate:tRNA(Glu) ligase (AMP-forming) (MNXR48752_i), EC 6.1.1.17, 6.1.1.24
   ATP + L-glutamate + tRNA(Glu) <-> diphosphate(3-) + AMP + L-glutamyl-tRNA(Glu)  (intracellular)
   Genes: LM5923_0278

7. L-glutamate-semialdehyde: NADP+ oxidoreductase(L-glutamyl-tRNA(Glu)-forming) (MNXR48203_i), EC 1.2.1.70
   H(+) + NADPH + L-glutamyl-tRNA(Glu) <-> (S)-4-amino-5-oxopentanoic acid zwitterion + NADP(+) + tRNA(Glu)  (intracellular)
   Genes: LM5923_1655 or MetaCyc_GH7Z_1663_MONOMER

8. (S)-4-Amino-5-oxopentanoate 4,5-aminomutase (MNXR2422_i), EC 5.4.3.8
   5-aminolevulinate <-> (S)-4-amino-5-oxopentanoic acid zwitterion  (intracellular)
   Genes: LM5923_1651 or LM5923_1784 or MetaCyc_GH7Z_1659_MONOMER or MetaCyc_GH7Z_1816_MONOMER

9. R05812 (MNXR55165_i), EC 1.3.1.54
   H(+) + cobalt-precorrin-6A + NADPH <-> NADP(+) + cobalt-dihydro-precorrin 6  (intracellular)
   Genes: LM5923_1226

10. R07774 (MNXR60512_i), EC 2.1.1.-
   CO(2) + S-adenosyl-L-homocysteine + cobalt-precorrin-7 <-> S-adenosyl-L-methionine + cobalt-dihydro-precorrin 6  (intracellular)
   Genes: LM5923_1221

11. coproporphyrinogen-III:S-adenosyl-L-methionine oxidoreductase(decarboxylating) (MNXR1273_i), EC 1.3.99.22
   2 CO(2) + 2 5'-deoxyadenosine + protoporphyrinogen(2-) + 2 L-methionine zwitterion <-> 2 S-adenosyl-L-methionine + coproporphyrinogen III(4-)  (intracellular)
   Genes: LM5923_1570 or MetaCyc_GH7Z_1578_MONOMER

12. S-adenosyl-L-methionine:uroporphyrin-III C-methyltransferase (MNXR32574_i), EC 2.1.1.107
   H(+) + 2 S-adenosyl-L-homocysteine + dihydrosirohydrochlorin <-> 2 S-adenosyl-L-methionine + uroporphyrinogen III(8-)  (intracellular)
   Genes: LM5923_1227

13. S-adenosyl-L-methionine:cobalt-factor-II C20-methyltransferase (MNXR59918_i), EC 2.1.1.151
   H(+) + S-adenosyl-L-homocysteine + cobalt-factor III <-> S-adenosyl-L-methionine + cobalt-sirohydrochlorin  (intracellular)
   Genes: LM5923_1229

14. R05809 (MNXR30917_i), EC 2.1.1.131
   S-adenosyl-L-homocysteine + cobalt-precorrin 4 <-> S-adenosyl-L-methionine + cobalt-precorrin 3  (intracellular)
   Genes: LM5923_1225

15. cobalt-precorrin-4 methyltransferase (MNXR30918_i), EC 2.1.1.133
   H(+) + S-adenosyl-L-homocysteine + cobalt-precorrin 5 <-> S-adenosyl-L-methionine + cobalt-precorrin 4  (intracellular)
   Genes: LM5923_1223

16. S-adenosyl-L-methionine:precorrin-7 C15-methyltransferase (C-12-decarboxylating) (MNXR60513_i), EC 2.1.1.196
   H(+) + S-adenosyl-L-homocysteine + cobalt-precorrin-8X <-> S-adenosyl-L-methionine + cobalt-precorrin-7  (intracellular)
   Genes: LM5923_1222

17. S-adenosyl-L-methionine:precorrin-4 C20-methyltransferase (MNXR32098_i), EC 2.1.1.130
   H(+) + precorrin-3A(7-) + S-adenosyl-L-homocysteine <-> S-adenosyl-L-methionine + dihydrosirohydrochlorin  (intracellular)
   Genes: LM5923_1229

18. S-adenosyl-L-methionine:precorrin-3B C17-methyltransferase (MNXR4114_i), EC 2.1.1.131
   2 H(+) + precorrin-4(8-) + S-adenosyl-L-homocysteine <-> precorrin-3B(7-) + S-adenosyl-L-methionine  (intracellular)
   Genes: LM5923_1225

19. S-adenosyl-L-methionine:precorrin-4 C11 methyltransferase (MNXR4113_i), EC 2.1.1.133
   H(+) + precorrin-5(8-) + S-adenosyl-L-homocysteine <-> precorrin-4(8-) + S-adenosyl-L-methionine  (intracellular)
   Genes: LM5923_1223

20. S-adenosyl-L-methionine:cobalt-precorrin-5B (C1)-methyltransferase (MNXR60511_i), EC 2.1.1.195
   2 H(+) + S-adenosyl-L-homocysteine + cobalt-precorrin-6A <-> S-adenosyl-L-methionine + Cobalt-precorrin 5B  (intracellular)
   Genes: LM5923_1220

21. cobalt-precorrin 5A acylhydrolase (MNXR60510_i), EC 3.7.1.12
   H(+) + acetaldehyde + Cobalt-precorrin 5B <-> 2 H(+) + H2O + cobalt-precorrin 5  (intracellular)
   Genes: LM5923_1224

22. S-Adenosyl-L-methionine:uroporphyrin-III C-methyltransferase (MNXR32398_i), EC 1.3.1.76, 2.1.1.107
   H(+) + NADH(2-) + sirohydrochlorin <-> NAD(+) + dihydrosirohydrochlorin  (intracellular)
   Genes: LM5923_1167

23. sirohydrochlorin cobalt-lyase (MNXR59917_i), EC 4.99.1.3
   H(+) + cobalt-sirohydrochlorin <-> Co(2+) + sirohydrochlorin  (intracellular)
   Genes: LM5923_1228

24. S-Adenosyl-L-methionine:uroporphyrin-III C-methyltransferase (MNXR55914_i), EC 4.99.1.4
   H(+) + 2 H(+) + siroheme <-> Fe(2+) + sirohydrochlorin  (intracellular)
   Genes: LM5923_1167

25. protoheme ferro-lyase (protoporphyrin-forming) (MNXR55401_i), EC 4.99.1.1
   2 H(+) + heme b <-> Fe(2+) + Protoporphyrin  (intracellular)
   Genes: LM5923_2365 or MetaCyc_GH7Z_2407_MONOMER

26. protoporphyrinogen-IX:oxygen oxidoreductase (MNXR56673_i), EC 1.3.3.4
   3 hydrogen peroxide + Protoporphyrin <-> protoporphyrinogen(2-) + 3 dioxygen  (intracellular)
   Genes: LM5923_0918 or MetaCyc_GH7Z_923_MONOMER

27. Coproporphyrinogen:oxygen oxidoreductase(decarboxylating) (MNXR1272_i), EC 1.3.3.3
   2 H(+) + dioxygen + coproporphyrinogen III(4-) <-> 2 CO(2) + 2 H2O + protoporphyrinogen(2-)  (intracellular)
   Genes: LM5923_1570 or MetaCyc_GH7Z_1578_MONOMER

28. Uroporphyrinogen-III carboxy-lyase (MNXR5288_i), EC 4.1.1.37
   4 H(+) + uroporphyrinogen III(8-) <-> 4 CO(2) + coproporphyrinogen III(4-)  (intracellular)
   Genes: LM5923_2366 or MetaCyc_GH7Z_2408_MONOMER

29. Uroporphyrinogen I carboxy-lyase (MNXR5289_i), EC 4.1.1.37
   4 H(+) + uroporphyrinogen I <-> 4 CO(2) + coproporphyrinogen I  (intracellular)
   Genes: LM5923_2366 or MetaCyc_GH7Z_2408_MONOMER

30. L-threonine-O-3-phosphate carboxy-lyase (MNXR5061_i), EC 4.1.1.81
   H(+) + O-phosphonato-L-threonine(2-) <-> CO(2) + (R)-1-ammoniopropan-2-yl phosphate(1-)  (intracellular)
   Genes: LM5923_1195 or MetaCyc_GH7Z_1203_MONOMER

31. adenosylcobyric acid:(R)-1-aminopropan-2-yl phosphate ligase (MNXR469_i), EC 6.3.1.10
   H(+) + ADP + adenosylcobinamide phosphate(1-) + phosphate <-> (R)-1-ammoniopropan-2-yl phosphate(1-) + ATP + adenosylcobyrate  (intracellular)
   Genes: LM5923_1218

32. R05225 (MNXR36170_i), EC 6.3.5.10
   4 H(+) + 4 ADP + adenosylcobyrate + 4 L-glutamate + 4 phosphate <-> adenosylcob(III)yrinate a,c-diamide + 4 H2O + 4 ATP + 4 L-glutamine zwitterion  (intracellular)
   Genes: LM5923_1234 or MetaCyc_GH7Z_1242_MONOMER

33. R05224 (MNXR36169_i), EC 6.3.5.9
   2 H2O + 2 ATP + 2 L-glutamine zwitterion + hydrogenobyrinate <-> 2 H(+) + 2 ADP + 2 L-glutamate + 2 phosphate + hydrogenobyrinate a,c-diamide  (intracellular)
   Genes: LM5923_1217 or MetaCyc_GH7Z_1225_MONOMER

34. cobyrinate:L-glutamine amido-ligase (ADP-forming) (MNXR36227_i), EC 6.3.5.11
   2 H(+) + 2 ADP + 2 L-glutamate + 2 phosphate + cob(II)yrinic acid a,c diamide(4-) <-> cob(II)yrinate(6-) + 2 H2O + 2 ATP + 2 L-glutamine zwitterion  (intracellular)
   Genes: LM5923_1217

35. R05814 (MNXR55166_i), EC 5.4.1.2
   cob(II)yrinate(6-) <-> cobalt-precorrin-8X  (intracellular)
   Genes: LM5923_1219

36. adenosylcobyric acid:(R)-1-aminopropan-2-ol ligase (ADP-forming) (MNXR468_i), EC 6.3.1.10
   H(+) + adenosylcobinamide + ADP + phosphate <-> (2R)-2-hydroxypropylammonium + ATP + adenosylcobyrate  (intracellular)
   Genes: LM5923_1218

37. adenosylcobinamide amidohydrolase (MNXR494_i), EC 3.5.1.90
   H2O + adenosylcobinamide <-> (2R)-2-hydroxypropylammonium + adenosylcobyrate  (intracellular)
   Genes: LM5923_1218

38. protoporphyrinogen IX:menaquinone oxidoreductase (MNXR61165_i), EC 1.3.5.3
   Protoporphyrin + 3 Menaquinol <-> protoporphyrinogen(2-) + 3 Menaquinone  (intracellular)
   Genes: LM5923_0918

39. Hydroxymethylbilane hydro-lyase(cyclizing) (MNXR5287_i), EC 4.2.1.75
   H2O + uroporphyrinogen III(8-) <-> preuroporphyrinogen(8-)  (intracellular)
   Genes: LM5923_1227 or LM5923_1653

40. porphobilinogen:(4-[2-carboxyethyl]-3-[carboxymethyl]pyrrol-2-yl)methyltransferase (hydrolysing) (MNXR2980_i), EC 2.5.1.61, 4.2.1.24, 4.3.1.8
   H2O + 4 porphobilinogen(1-) <-> 4 NH4(+) + preuroporphyrinogen(8-)  (intracellular)
   Genes: LM5923_1654

41. precorrin-6Y:NADP+ oxidoreductase (MNXR32809_i), EC 1.3.1.54
   H(+) + H(+) + precorrin-6A + NADPH <-> NADP(+) + precorrin-6B  (intracellular)
   Genes: LM5923_1226

42. 5-aminolevulinate hydro-lyase (adding 5-aminolevulinate and cyclizing; porphobilinogen-forming) (MNXR4380_i), EC 4.2.1.24
   H(+) + 2 H2O + porphobilinogen(1-) <-> 2 5-aminolevulinate  (intracellular)
   Genes: LM5923_1652 or MetaCyc_GH7Z_1660_MONOMER

43. Precorrin 8X 11,12-methylmutase (MNXR32101_i), EC 5.4.1.2
   H(+) + precorrin-8X(7-) <-> hydrogenobyrinate  (intracellular)
   Genes: LM5923_1219 or MetaCyc_GH7Z_1227_MONOMER

44. ATP:cob(I)alamin Co-beta-adenosyltransferase (MNXR39725_i), EC 2.5.1.17
   H(+) + ATP + cob(I)alamin <-> triphosphate(4-) + adenosylcobalamin  (intracellular)
   Genes: LM5923_1207 or MetaCyc_GH7Z_1198_MONOMER

45. ATP:cobinamide Cobeta-adenosyltransferase (MNXR1053_i), EC 2.5.1.17
   H(+) + cob(I)inamide + ATP <-> triphosphate(4-) + adenosylcobinamide  (intracellular)
   Genes: MetaCyc_GH7Z_1198_MONOMER

46. R05221 (MNXR495_i), EC 2.7.1.156
   H(+) + ADP + adenosylcobinamide phosphate(1-) <-> ATP + adenosylcobinamide  (intracellular)
   Genes: LM5923_1173

47. R06558 (MNXR60183_i), EC 2.7.1.156
   H(+) + GTP + adenosylcobinamide <-> H(+) + GDP(2-) + adenosylcobinamide phosphate(1-)  (intracellular)
   Genes: LM5923_1173

48. ATP:L-threonine O-phosphotransferase (MNXR5062_i), EC 2.7.1.177
   H(+) + O-phosphonato-L-threonine(2-) + ADP <-> L-threonine zwitterion + ATP  (intracellular)
   Genes: LM5923_1196

Genes: LM5923_1570, MetaCyc_GH7Z_1578_MONOMER, LM5923_2209, MetaCyc_GH7Z_2245_MONOMER, LM5923_2365, MetaCyc_GH7Z_2407_MONOMER, LM5923_0918, MetaCyc_GH7Z_923_MONOMER, LM5923_2366, MetaCyc_GH7Z_2408_MONOMER, LM5923_1227, LM5923_1653, LM5923_1654, LM5923_1652, MetaCyc_GH7Z_1660_MONOMER, LM5923_1651, LM5923_1784, MetaCyc_GH7Z_1659_MONOMER, MetaCyc_GH7Z_1816_MONOMER, LM5923_1655, MetaCyc_GH7Z_1663_MONOMER, LM5923_1167, LM5923_1228, LM5923_1229, LM5923_1225, LM5923_1223, LM5923_1226, LM5923_1221, LM5923_1222, LM5923_1219, MetaCyc_GH7Z_1227_MONOMER, LM5923_1217, MetaCyc_GH7Z_1225_MONOMER, LM5923_1234, MetaCyc_GH7Z_1242_MONOMER, LM5923_1173, LM5923_1207, MetaCyc_GH7Z_1198_MONOMER, LM5923_1195, MetaCyc_GH7Z_1203_MONOMER, LM5923_1174, LM5923_1175, LM5923_2210, LM5923_1218, LM5923_1224, LM5923_1220, LM5923_1196, LM5923_0278